MGYG000311145.gff (ParkinsonLab/ChickenGIT_modeling): Bifidobacterium shunt
Organism: an organism or community that the file does not name
23 reactions and 7 genes.

1. ATP:acetate phosphotransferase (rxn00225_c0), EC 2.7.2.1
   ATP + Acetate ⇌ ADP + Acetylphosphate  (cytosol)
   Genes: MGYG000311145_14_19819_21000

2. 2-phospho-D-glycerate hydro-lyase (phosphoenolpyruvate-forming) (rxn00459_c0), EC 4.2.1.11
   2-Phospho-D-glycerate ⇌ H2O + Phosphoenolpyruvate  (cytosol)
   Genes: MGYG000311145_19_17759_19027

3. ATP:pyruvate 2-O-phosphotransferase (rxn00148_c0), EC 2.7.1.40
   ADP + H+ + Phosphoenolpyruvate → ATP + Pyruvate  (cytosol)
   Genes: MGYG000311145_15_3979_2594

4. GTP:pyruvate 2-O-phosphotransferase (rxn00304_c0), EC 2.7.1.40
   H+ + Phosphoenolpyruvate + GDP → Pyruvate + GTP  (cytosol)
   Genes: MGYG000311145_15_3979_2594

5. CTP:pyruvate 2-O-phosphotransferase (rxn00411_c0), EC 2.7.1.40
   H+ + Phosphoenolpyruvate + CDP → Pyruvate + CTP  (cytosol)
   Genes: MGYG000311145_15_3979_2594

6. UTP:pyruvate 2-O-phosphotransferase (rxn00460_c0), EC 2.7.1.40
   H+ + Phosphoenolpyruvate + UDP → Pyruvate + UTP  (cytosol)
   Genes: MGYG000311145_15_3979_2594

7. ITP:pyruvate 2-O-phosphotransferase (rxn00517_c0), EC 2.7.1.40
   H+ + Phosphoenolpyruvate + IDP → Pyruvate + ITP  (cytosol)
   Genes: MGYG000311145_15_3979_2594

8. dATP:pyruvate 2-O-phosphotransferase (rxn00840_c0), EC 2.7.1.40
   H+ + Phosphoenolpyruvate + dADP → Pyruvate + dATP  (cytosol)
   Genes: MGYG000311145_15_3979_2594

9. dGTP:pyruvate 2-O-phosphotransferase (rxn01354_c0), EC 2.7.1.40
   H+ + Phosphoenolpyruvate + dGDP → Pyruvate + dGTP  (cytosol)
   Genes: MGYG000311145_15_3979_2594

10. NTP:pyruvate O2-phosphotransferase (rxn01667_c0), EC 2.7.1.40
   H+ + Phosphoenolpyruvate + NDP → Pyruvate + NTP  (cytosol)
   Genes: MGYG000311145_15_3979_2594

11. 2-Phospho-D-glycerate 2,3-phosphomutase (rxn01106_c0), EC 5.4.2.12
   2-Phospho-D-glycerate ⇌ 3-Phosphoglycerate  (cytosol)
   Genes: MGYG000311145_1_60204_58828

12. ATP:3-phospho-D-glycerate 1-phosphotransferase (rxn01100_c0), EC 2.7.2.3
   ATP + 3-Phosphoglycerate ⇌ ADP + 1,3-Bisphospho-D-glycerate  (cytosol)
   Genes: MGYG000311145_2_31523_30375

13. D-Glyceraldehyde-3-phosphate:NAD+ oxidoreductase(phosphorylating) (rxn00781_c0), EC 1.2.1.12
   Phosphate + NAD + Glyceraldehyde3-phosphate ⇌ H+ + NADH + 1,3-Bisphospho-D-glycerate  (cytosol)
   Genes: MGYG000311145_1_159702_158695

14. 3-Phospho-D-erythronate hydro-lyase (rxn02936_c0), EC 4.2.1.11
   3-Phospho-D-erythronate ⇌ H2O + Phosphoenol-4-deoxy-3-tetrulosonate  (cytosol)
   Genes: MGYG000311145_19_17759_19027

15. D-Fructose 6-phosphate:D-glyceraldehyde-3-phosphate glycolaldehyde transferase (rxn00785_c0), EC 2.2.1.1
   D-fructose-6-phosphate + Glyceraldehyde3-phosphate ⇌ D-Xylulose5-phosphate + D-Erythrose4-phosphate  (cytosol)
   Genes: MGYG000311145_3_31940_33859

16. Sedoheptulose-7-phosphate:D-glyceraldehyde-3-phosphate glycolaldehyde transferase (rxn01200_c0), EC 2.2.1.1
   Glyceraldehyde3-phosphate + Sedoheptulose7-phosphate ⇌ D-Xylulose5-phosphate + ribose-5-phosphate  (cytosol)
   Genes: MGYG000311145_3_31940_33859

17. sedoheptulose-7-phosphate:D-glyceraldehyde-3-phosphate glycolaldehydetransferase (rxn04443_c0), EC 2.2.1.1
   ribose-5-phosphate + Aminofructose 6-phosphate ⇌ Sedoheptulose7-phosphate + Iminoerythrose 4-phosphate  (cytosol)
   Genes: MGYG000311145_3_31940_33859

18. D-Sedoheptulose-7-phosphate:thiamin diphosphate glycolaldehydetransferase (rxn04678_c0), EC 2.2.1.1
   Sedoheptulose7-phosphate + TPP ⇌ ribose-5-phosphate + 2-(1,2-Dihydroxyethyl)-TPP  (cytosol)
   Genes: MGYG000311145_3_31940_33859

19. D-xylulose-5-phosphate:thiamin diphosphate glycolaldehydetransferase (rxn04676_c0), EC 2.2.1.1
   D-Xylulose5-phosphate + TPP ⇌ Glyceraldehyde3-phosphate + 2-(1,2-Dihydroxyethyl)-TPP  (cytosol)
   Genes: MGYG000311145_3_31940_33859

20. Sedoheptulose-7-phosphate:D-glyceraldehyde-3-phosphate glycolaldehyde transferase (rxn15228_c0), EC 2.2.1.1
   Glyceraldehyde3-phosphate + Sedoheptulose7-phosphate ⇌ D-Xylulose5-phosphate + alpha-D-Ribose 5-phosphate  (cytosol)
   Genes: MGYG000311145_3_31940_33859

21. beta-D-Fructose 6-phosphate:D-glyceraldehyde-3-phosphate glycolaldehyde transferase (rxn15271_c0), EC 2.2.1.1
   Glyceraldehyde3-phosphate + 6-O-phosphonato-beta-D-fructofuranose ⇌ D-Xylulose5-phosphate + D-Erythrose4-phosphate  (cytosol)
   Genes: MGYG000311145_3_31940_33859

22. sedoheptulose-7-phosphate:D-glyceraldehyde-3-phosphate glycolaldehydetransferase (rxn15630_c0), EC 2.2.1.1
   Aminofructose 6-phosphate + alpha-D-Ribose 5-phosphate ⇌ Sedoheptulose7-phosphate + Iminoerythrose 4-phosphate  (cytosol)
   Genes: MGYG000311145_3_31940_33859

23. D-Sedoheptulose-7-phosphate:thiamin diphosphate glycolaldehydetransferase (rxn15640_c0), EC 2.2.1.1
   Sedoheptulose7-phosphate + TPP ⇌ 2-(1,2-Dihydroxyethyl)-TPP + alpha-D-Ribose 5-phosphate  (cytosol)
   Genes: MGYG000311145_3_31940_33859